output (mishakula-group/BioEMMA_article): PWY-8189
Organism: an organism or community that the file does not name
4 reactions and 2 genes.

- 2-Oxoglutarate + L-Alanine <-> Pyruvate + L-Glutamate in the cytosol. L-Alanine:2-oxoglutarate aminotransferase (EC 2.6.1.2), encoded by GJPNBCKF_01016.
- H+ + CO2 + Acetyl-CoA + 2 Reducedferredoxin <-> Pyruvate + CoA + 2 Oxidizedferredoxin in the cytosol. pyruvate ferredoxin oxidoreductase (EC 1.2.7.1), encoded by GJPNBCKF_03987.
- 2 H+ + Pyruvate + CoA + FMN -> CO2 + Acetyl-CoA + FMNH2 in the cytosol. PDH2 (EC 1.2.7.1, 1.2.7.2), no gene assigned.
- CoA + 2-Oxobutyrate + 2 Oxidizedferredoxin -> H+ + CO2 + Propionyl-CoA + 2 Reducedferredoxin in the cytosol. 2-oxobutanoate:ferredoxin 2-oxidoreductase (CoA-propionylating) (EC 1.2.7.1, 1.2.7.2), no gene assigned.

Genes: GJPNBCKF_01016, GJPNBCKF_03987